A KEGG organism pathway
Organism: Vibrio vulnificus MO6-24/O (Prokaryotes > Bacteria > other Gammaproteobacteria > Vibrio)
The steps and any description are KEGG's general ones. This genome's genes are matched to them by orthology.
Only part of this genome's gene assignments is listed here.

[Reactions]
* trans-3-Chloro-2-propene-1-ol => trans-3-Chloroallyl aldehyde. trans-3-Chloro-2-propene-1-ol + NAD+ <=> trans-3-Chloroallyl aldehyde + NADH + H+ (R05233, EC 1.1.1.1). Catalysed by S-(hydroxymethyl)glutathione dehydrogenase / alcohol dehydrogenase: VVMO6_02378; acetaldehyde dehydrogenase / alcohol dehydrogenase: VVMO6_02043; alcohol dehydrogenase: VVMO6_03472.
* cis-3-Chloro-2-propene-1-ol => cis-3-Chloroallyl aldehyde. cis-3-Chloro-2-propene-1-ol + NAD+ <=> cis-3-Chloroallyl aldehyde + NADH + H+ (R05234, EC 1.1.1.1). Catalysed by S-(hydroxymethyl)glutathione dehydrogenase / alcohol dehydrogenase: VVMO6_02378; acetaldehyde dehydrogenase / alcohol dehydrogenase: VVMO6_02043; alcohol dehydrogenase: VVMO6_03472.

The pathway described above: Chloroalkane and chloroalkene degradation - Vibrio vulnificus MO6-24/O
KEGG pathway vvm00625
Class: Metabolism > Xenobiotics biodegradation and metabolism
